Path2Models BMID000000141270: Atrazine degradation
Organism: Caulobacter crescentus (strain NA1000 / CB15N)
5 reactions and 3 genes.
The model assigns no subsystems; reactions are grouped by the KEGG pathway of their KEGG reaction, so a group may be only a fragment of its pathway. Arrows are two-way because the pipeline did not curate directions.

reaction | equation | compartment | EC | gene rule | PMID
MNXR681_i: urea-1-carboxylate amidohydrolase | 3 H(+) + urea-1-carboxylate + H2O <=> 2 CO(2) + 2 NH4(+) | intracellular | 3.5.1.54 | CCNA_01906 or MetaCyc_CCNA_01906_MONOMER | -
MNXR7074_i: biuret amidohydrolase | urea-1-carboxylate + NH4(+) <=> biuret + H2O | intracellular | 3.5.1.84 | - | -
MNXR899_i: Atrazine chlorohydrolase | H2O + atrazine <=> H(+) + 4-ethylamino-6-isopropylamino-1,3,5-triazin-2-ol + Cl(-) | intracellular | 3.8.1.8 | MetaCyc_CCNA_01012_MONOMER | -
MNXR6544_i: 4-(Ethylamino)-2-hydroxy-6-(isopropylamino)-1,3,5-triazine ethylaminohydrolase | H(+) + 4-ethylamino-6-isopropylamino-1,3,5-triazin-2-ol + H2O <=> N-isopropylammelide + ethylamine | intracellular | 3.5.99.3 | MetaCyc_CCNA_01012_MONOMER | -
MNXR6545_i: N-Isopropylammelide isopropylaminohydrolase | H(+) + N-isopropylammelide + H2O <=> cyanuric acid + isopropylaminium | intracellular | 3.5.99.4 | - | -

Genes: CCNA_01906, MetaCyc_CCNA_01906_MONOMER, MetaCyc_CCNA_01012_MONOMER